Pathway: RNA degradation - Bacillus amyloliquefaciens IT-45
KEGG pathway bami03018
Organism: Bacillus amyloliquefaciens IT-45 (Prokaryotes > Bacteria > Bacilli > Bacillus)
The steps and any description are KEGG's general ones. This genome's genes are matched to them by orthology.
Class: Genetic Information Processing > Folding, sorting and degradation

The correct processing, quality control and turnover of cellular RNA molecules are critical to many aspects in the expression of genetic information. In eukaryotes, two major pathways of mRNA decay exist and both pathways are initiated by poly(A) shortening of the mRNA. In the 5' to 3' pathway, this is followed by decapping which then permits the 5' to 3' exonucleolytic degradation of transcripts. In the 3' to 5' pathway, the exosome, a large multisubunit complex, plays a key role. The exosome exists in archaeal cells, too. In bacteria, endoribonuclease E, a key enzyme involved in RNA decay and processing, organizes a protein complex called degradosome. RNase E or R interacts with the phosphate-dependent exoribonuclease polynucleotide phosphorylase, DEAD-box helicases, and additional factors in the RNA-degrading complex.

Genes:
  eno (KSO_003500): enolase [K01689; EC 4.2.1.11]
  KSO_011085: polynucleotide phosphorylase/polyadenylase [K00962; EC 2.7.7.8]
  KSO_003685: ribonuclease R [K12573; EC 3.1.13.1]
  KSO_000960: ATP-dependent RNA helicase [K05592; EC 5.6.2.7]
  KSO_017240: ATP-dependent RNA helicase DeaD [K05592; EC 5.6.2.7]
  KSO_009895: ATP-dependent DNA helicase RecQ [K03654; EC 5.6.2.4]
  KSO_008825: ATP-dependent DNA helicase RecQ [K03654; EC 5.6.2.4]
  rho (KSO_001910): transcription termination factor Rho [K03628]
  KSO_010950: phosphodiesterase [K18682; EC 3.1.-.-]
  KSO_012225: hydroxyacylglutathione hydrolase [K12574; EC 3.1.-.-]
  KSO_011040: ribonuclease J [K12574; EC 3.1.-.-]
  KSO_005910: 6-phosphofructokinase [K00850; EC 2.7.1.11]
  dnaK (KSO_007500): molecular chaperone DnaK [K04043]
  groEL (KSO_016530): chaperonin GroEL [K04077; EC 5.6.1.7]
  hfq (KSO_010765): RNA-binding protein Hfq [K03666]
